Pathway: Fatty acid biosynthesis - Diaphorobacter sp. MNS-0
KEGG pathway dim00061
Organism: Diaphorobacter sp. MNS-0 (Prokaryotes > Bacteria > Betaproteobacteria > Diaphorobacter)
Genes are placed on KEGG's reference pathway by orthology. The organism may not use every step.
Only part of this genome's gene assignments is listed here.
Class: Metabolism > Lipid metabolism

Fatty acid biosynthesis, elongation (module M00083, complete in this genome)
1. Acetyl-[acyl-carrier protein] + Malonyl-[acyl-carrier protein] => Acetoacetyl-[acp]. Acetyl-[acyl-carrier protein] + Malonyl-[acyl-carrier protein] <=> Acetoacetyl-[acp] + CO2 + Acyl-carrier protein (R04355, EC 2.3.1.179, 2.3.1.41). Catalysed by 3-oxoacyl-[acyl-carrier-protein] synthase I: fabB (K2L43_02845); 3-oxoacyl-[acyl-carrier-protein] synthase II: fabF (K2L43_14100).
2. Acetoacetyl-[acp] <=> (3R)-3-Hydroxybutanoyl-[acyl-carrier protein]. (3R)-3-Hydroxybutanoyl-[acyl-carrier protein] + NADP+ <=> Acetoacetyl-[acp] + NADPH + H+ (R04533, EC 1.1.1.100). Catalysed by 3-oxoacyl-[acyl-carrier protein] reductase: K2L43_17670.
3. (3R)-3-Hydroxybutanoyl-[acyl-carrier protein] <=> But-2-enoyl-[acyl-carrier protein]. (3R)-3-Hydroxybutanoyl-[acyl-carrier protein] <=> But-2-enoyl-[acyl-carrier protein] + H2O (R04428, EC 4.2.1.59). Catalysed by 3-hydroxyacyl-[acyl-carrier protein] dehydratase / trans-2-decenoyl-[acyl-carrier protein] isomerase: fabA (K2L43_02840); 3-hydroxyacyl-[acyl-carrier-protein] dehydratase: fabZ (K2L43_07455).
4. But-2-enoyl-[acyl-carrier protein] <=> Butyryl-[acp]. Butyryl-[acp] + NAD+ <=> But-2-enoyl-[acyl-carrier protein] + NADH + H+ (R04429, EC 1.3.1.9). Catalysed by enoyl-[acyl-carrier protein] reductase I: fabI (K2L43_10515). Alternatively: Butyryl-[acp] + NADP+ <=> But-2-enoyl-[acyl-carrier protein] + NADPH + H+ (R04430, EC 1.3.1.10). Catalysed by enoyl-[acyl-carrier protein] reductase I: fabI.
5. Butyryl-[acp] + Malonyl-[acyl-carrier protein] => 3-Oxohexanoyl-[acp]. Butyryl-[acp] + Malonyl-[acyl-carrier protein] <=> 3-Oxohexanoyl-[acp] + CO2 + Acyl-carrier protein (R04952, EC 2.3.1.179, 2.3.1.41). Catalysed by 3-oxoacyl-[acyl-carrier-protein] synthase I: fabB; 3-oxoacyl-[acyl-carrier-protein] synthase II: fabF.
6. 3-Oxohexanoyl-[acp] <=> (3R)-3-Hydroxyhexanoyl-[acyl-carrier protein]. (3R)-3-Hydroxyhexanoyl-[acyl-carrier protein] + NADP+ <=> 3-Oxohexanoyl-[acp] + NADPH + H+ (R04953, EC 1.1.1.100). Catalysed by 3-oxoacyl-[acyl-carrier protein] reductase: K2L43_17670.
7. (3R)-3-Hydroxyhexanoyl-[acyl-carrier protein] <=> trans-Hex-2-enoyl-[acp]. (3R)-3-Hydroxyhexanoyl-[acyl-carrier protein] <=> trans-Hex-2-enoyl-[acp] + H2O (R04954, EC 4.2.1.59). Catalysed by 3-hydroxyacyl-[acyl-carrier protein] dehydratase / trans-2-decenoyl-[acyl-carrier protein] isomerase: fabA; 3-hydroxyacyl-[acyl-carrier-protein] dehydratase: fabZ.
8. trans-Hex-2-enoyl-[acp] <=> Hexanoyl-[acp]. Hexanoyl-[acp] + NAD+ <=> trans-Hex-2-enoyl-[acp] + NADH + H+ (R04955, EC 1.3.1.9). Catalysed by enoyl-[acyl-carrier protein] reductase I: fabI. Alternatively: Hexanoyl-[acp] + NADP+ <=> trans-Hex-2-enoyl-[acp] + NADPH + H+ (R04956, EC 1.3.1.10). Catalysed by enoyl-[acyl-carrier protein] reductase I: fabI.
9. Hexanoyl-[acp] + Malonyl-[acyl-carrier protein] => 3-Oxooctanoyl-[acp]. Hexanoyl-[acp] + Malonyl-[acyl-carrier protein] <=> 3-Oxooctanoyl-[acp] + CO2 + Acyl-carrier protein (R04957, EC 2.3.1.179, 2.3.1.41). Catalysed by 3-oxoacyl-[acyl-carrier-protein] synthase I: fabB; 3-oxoacyl-[acyl-carrier-protein] synthase II: fabF.
10. 3-Oxooctanoyl-[acp] <=> (3R)-3-Hydroxyoctanoyl-[acyl-carrier protein]. (3R)-3-Hydroxyoctanoyl-[acyl-carrier protein] + NADP+ <=> 3-Oxooctanoyl-[acp] + NADPH + H+ (R04536, EC 1.1.1.100). Catalysed by 3-oxoacyl-[acyl-carrier protein] reductase: K2L43_17670.
11. (3R)-3-Hydroxyoctanoyl-[acyl-carrier protein] <=> trans-Oct-2-enoyl-[acp]. (3R)-3-Hydroxyoctanoyl-[acyl-carrier protein] <=> trans-Oct-2-enoyl-[acp] + H2O (R04537, EC 4.2.1.59). Catalysed by 3-hydroxyacyl-[acyl-carrier protein] dehydratase / trans-2-decenoyl-[acyl-carrier protein] isomerase: fabA; 3-hydroxyacyl-[acyl-carrier-protein] dehydratase: fabZ.
12. trans-Oct-2-enoyl-[acp] <=> Octanoyl-[acp]. Octanoyl-[acp] + NAD+ <=> trans-Oct-2-enoyl-[acp] + NADH + H+ (R04958, EC 1.3.1.9). Catalysed by enoyl-[acyl-carrier protein] reductase I: fabI. Alternatively: Octanoyl-[acp] + NADP+ <=> trans-Oct-2-enoyl-[acp] + NADPH + H+ (R04959, EC 1.3.1.10). Catalysed by enoyl-[acyl-carrier protein] reductase I: fabI.
13. Octanoyl-[acp] + Malonyl-[acyl-carrier protein] => 3-Oxodecanoyl-[acp]. Octanoyl-[acp] + Malonyl-[acyl-carrier protein] <=> 3-Oxodecanoyl-[acp] + CO2 + Acyl-carrier protein (R04960, EC 2.3.1.179, 2.3.1.41). Catalysed by 3-oxoacyl-[acyl-carrier-protein] synthase I: fabB; 3-oxoacyl-[acyl-carrier-protein] synthase II: fabF.
14. 3-Oxodecanoyl-[acp] <=> (3R)-3-Hydroxydecanoyl-[acyl-carrier protein]. (3R)-3-Hydroxydecanoyl-[acyl-carrier protein] + NADP+ <=> 3-Oxodecanoyl-[acp] + NADPH (R04534, EC 1.1.1.100). Catalysed by 3-oxoacyl-[acyl-carrier protein] reductase: K2L43_17670.
15. (3R)-3-Hydroxydecanoyl-[acyl-carrier protein] <=> trans-Dec-2-enoyl-[acp]. (3R)-3-Hydroxydecanoyl-[acyl-carrier protein] <=> trans-Dec-2-enoyl-[acp] + H2O (R04535, EC 4.2.1.59). Catalysed by 3-hydroxyacyl-[acyl-carrier protein] dehydratase / trans-2-decenoyl-[acyl-carrier protein] isomerase: fabA; 3-hydroxyacyl-[acyl-carrier-protein] dehydratase: fabZ.
16. trans-Dec-2-enoyl-[acp] <=> Decanoyl-[acp]. Decanoyl-[acp] + NAD+ <=> trans-Dec-2-enoyl-[acp] + NADH + H+ (R04961, EC 1.3.1.9). Catalysed by enoyl-[acyl-carrier protein] reductase I: fabI. Alternatively: Decanoyl-[acp] + NADP+ <=> trans-Dec-2-enoyl-[acp] + NADPH + H+ (R04962, EC 1.3.1.10). Catalysed by enoyl-[acyl-carrier protein] reductase I: fabI.
17. Decanoyl-[acp] + Malonyl-[acyl-carrier protein] => 3-Oxododecanoyl-[acp]. Decanoyl-[acp] + Malonyl-[acyl-carrier protein] <=> 3-Oxododecanoyl-[acp] + CO2 + Acyl-carrier protein (R04963, EC 2.3.1.179, 2.3.1.41). Catalysed by 3-oxoacyl-[acyl-carrier-protein] synthase I: fabB; 3-oxoacyl-[acyl-carrier-protein] synthase II: fabF.
18. 3-Oxododecanoyl-[acp] <=> (3R)-3-Hydroxydodecanoyl-[acyl-carrier protein]. (3R)-3-Hydroxydodecanoyl-[acyl-carrier protein] + NADP+ <=> 3-Oxododecanoyl-[acp] + NADPH + H+ (R04964, EC 1.1.1.100). Catalysed by 3-oxoacyl-[acyl-carrier protein] reductase: K2L43_17670.
19. (3R)-3-Hydroxydodecanoyl-[acyl-carrier protein] <=> trans-Dodec-2-enoyl-[acp]. (3R)-3-Hydroxydodecanoyl-[acyl-carrier protein] <=> trans-Dodec-2-enoyl-[acp] + H2O (R04965, EC 4.2.1.59). Catalysed by 3-hydroxyacyl-[acyl-carrier protein] dehydratase / trans-2-decenoyl-[acyl-carrier protein] isomerase: fabA; 3-hydroxyacyl-[acyl-carrier-protein] dehydratase: fabZ.
20. trans-Dodec-2-enoyl-[acp] <=> Dodecanoyl-[acyl-carrier protein]. Dodecanoyl-[acyl-carrier protein] + NAD+ <=> trans-Dodec-2-enoyl-[acp] + NADH + H+ (R04724, EC 1.3.1.9). Catalysed by enoyl-[acyl-carrier protein] reductase I: fabI. Alternatively: Dodecanoyl-[acyl-carrier protein] + NADP+ <=> trans-Dodec-2-enoyl-[acp] + NADPH + H+ (R04725, EC 1.3.1.10). Catalysed by enoyl-[acyl-carrier protein] reductase I: fabI.
21. Dodecanoyl-[acyl-carrier protein] + Malonyl-[acyl-carrier protein] => 3-Oxotetradecanoyl-[acp]. Dodecanoyl-[acyl-carrier protein] + Malonyl-[acyl-carrier protein] <=> 3-Oxotetradecanoyl-[acp] + CO2 + Acyl-carrier protein (R04726, EC 2.3.1.179, 2.3.1.41). Catalysed by 3-oxoacyl-[acyl-carrier-protein] synthase I: fabB; 3-oxoacyl-[acyl-carrier-protein] synthase II: fabF.
22. 3-Oxotetradecanoyl-[acp] <=> (3R)-3-Hydroxytetradecanoyl-[acyl-carrier protein]. (3R)-3-Hydroxytetradecanoyl-[acyl-carrier protein] + NADP+ <=> 3-Oxotetradecanoyl-[acp] + NADPH + H+ (R04566, EC 1.1.1.100). Catalysed by 3-oxoacyl-[acyl-carrier protein] reductase: K2L43_17670.
23. (3R)-3-Hydroxytetradecanoyl-[acyl-carrier protein] <=> trans-Tetradec-2-enoyl-[acp]. (3R)-3-Hydroxytetradecanoyl-[acyl-carrier protein] <=> trans-Tetradec-2-enoyl-[acp] + H2O (R04568, EC 4.2.1.59). Catalysed by 3-hydroxyacyl-[acyl-carrier protein] dehydratase / trans-2-decenoyl-[acyl-carrier protein] isomerase: fabA; 3-hydroxyacyl-[acyl-carrier-protein] dehydratase: fabZ.
24. trans-Tetradec-2-enoyl-[acp] <=> Tetradecanoyl-[acp]. Tetradecanoyl-[acp] + NAD+ <=> trans-Tetradec-2-enoyl-[acp] + NADH + H+ (R04966, EC 1.3.1.9). Catalysed by enoyl-[acyl-carrier protein] reductase I: fabI. Alternatively: Tetradecanoyl-[acp] + NADP+ <=> trans-Tetradec-2-enoyl-[acp] + NADPH + H+ (R04967, EC 1.3.1.10). Catalysed by enoyl-[acyl-carrier protein] reductase I: fabI.
25. Tetradecanoyl-[acp] + Malonyl-[acyl-carrier protein] => 3-Oxohexadecanoyl-[acp]. Tetradecanoyl-[acp] + Malonyl-[acyl-carrier protein] <=> 3-Oxohexadecanoyl-[acp] + CO2 + Acyl-carrier protein (R04968, EC 2.3.1.179, 2.3.1.41). Catalysed by 3-oxoacyl-[acyl-carrier-protein] synthase I: fabB; 3-oxoacyl-[acyl-carrier-protein] synthase II: fabF.
26. 3-Oxohexadecanoyl-[acp] <=> (3R)-3-Hydroxypalmitoyl-[acyl-carrier protein]. (3R)-3-Hydroxypalmitoyl-[acyl-carrier protein] + NADP+ <=> 3-Oxohexadecanoyl-[acp] + NADPH + H+ (R04543, EC 1.1.1.100). Catalysed by 3-oxoacyl-[acyl-carrier protein] reductase: K2L43_17670.
27. (3R)-3-Hydroxypalmitoyl-[acyl-carrier protein] <=> trans-Hexadec-2-enoyl-[acp]. (3R)-3-Hydroxypalmitoyl-[acyl-carrier protein] <=> trans-Hexadec-2-enoyl-[acp] + H2O (R04544, EC 4.2.1.59). Catalysed by 3-hydroxyacyl-[acyl-carrier protein] dehydratase / trans-2-decenoyl-[acyl-carrier protein] isomerase: fabA; 3-hydroxyacyl-[acyl-carrier-protein] dehydratase: fabZ.
28. trans-Hexadec-2-enoyl-[acp] <=> Hexadecanoyl-[acp]. Hexadecanoyl-[acp] + NAD+ <=> trans-Hexadec-2-enoyl-[acp] + NADH + H+ (R04969, EC 1.3.1.9). Catalysed by enoyl-[acyl-carrier protein] reductase I: fabI. Alternatively: Hexadecanoyl-[acp] + NADP+ <=> trans-Hexadec-2-enoyl-[acp] + NADPH + H+ (R04970, EC 1.3.1.10). Catalysed by enoyl-[acyl-carrier protein] reductase I: fabI.

Further reactions
- Acetyl-CoA <=> Malonyl-CoA. ATP + Acetyl-CoA + HCO3- <=> ADP + Orthophosphate + Malonyl-CoA (R00742, EC 6.4.1.2). Catalysed by acetyl-CoA carboxylase, biotin carboxylase subunit: accC (K2L43_15870); acetyl-CoA carboxylase carboxyl transferase subunit beta: accD (K2L43_13870); acetyl-CoA carboxylase biotin carboxyl carrier protein: accB (K2L43_15875).
- Malonyl-CoA => Malonyl-[acyl-carrier protein]. Malonyl-CoA + Acyl-carrier protein <=> CoA + Malonyl-[acyl-carrier protein] (R01626, EC 2.3.1.39). Catalysed by [acyl-carrier-protein] S-malonyltransferase: fabD (K2L43_14115).
- Acyl-[acyl-carrier protein] + Malonyl-[acyl-carrier protein] => 3-Oxoacyl-[acyl-carrier protein]. Acyl-[acyl-carrier protein] + Malonyl-[acyl-carrier protein] <=> 3-Oxoacyl-[acyl-carrier protein] + CO2 + Acyl-carrier protein (R02768, EC 2.3.1.179, 2.3.1.41). Catalysed by 3-oxoacyl-[acyl-carrier-protein] synthase I: fabB; 3-oxoacyl-[acyl-carrier-protein] synthase II: fabF.
- 3-Oxoacyl-[acyl-carrier protein] <=> (3R)-3-Hydroxyacyl-[acyl-carrier protein]. (3R)-3-Hydroxyacyl-[acyl-carrier protein] + NADP+ <=> 3-Oxoacyl-[acyl-carrier protein] + NADPH + H+ (R02767, EC 1.1.1.100). Catalysed by 3-oxoacyl-[acyl-carrier protein] reductase: K2L43_17670.
- (3R)-3-Hydroxyacyl-[acyl-carrier protein] <=> trans-2,3-Dehydroacyl-[acyl-carrier protein]. (3R)-3-Hydroxyacyl-[acyl-carrier protein] <=> trans-2,3-Dehydroacyl-[acyl-carrier protein] + H2O (R10208, EC 4.2.1.59). Catalysed by 3-hydroxyacyl-[acyl-carrier protein] dehydratase / trans-2-decenoyl-[acyl-carrier protein] isomerase: fabA; 3-hydroxyacyl-[acyl-carrier-protein] dehydratase: fabZ.
- trans-2,3-Dehydroacyl-[acyl-carrier protein] <=> Acyl-[acyl-carrier protein]. Acyl-[acyl-carrier protein] + NAD+ <=> trans-2,3-Dehydroacyl-[acyl-carrier protein] + NADH + H+ (R01403, EC 1.3.1.9). Catalysed by enoyl-[acyl-carrier protein] reductase I: fabI.
- trans-2,3-Dehydroacyl-[acyl-carrier protein] <=> Acyl-[acyl-carrier protein]. Acyl-[acyl-carrier protein] + NADP+ <=> trans-2,3-Dehydroacyl-[acyl-carrier protein] + NADPH + H+ (R01404, EC 1.3.1.10). Catalysed by enoyl-[acyl-carrier protein] reductase I: fabI.
- Hexadecanoyl-[acp] + Malonyl-[acyl-carrier protein] => 3-Oxostearoyl-[acp]. Hexadecanoyl-[acp] + Malonyl-[acyl-carrier protein] <=> 3-Oxostearoyl-[acp] + Acyl-carrier protein + CO2 (R07762, EC 2.3.1.179, 2.3.1.41). Catalysed by 3-oxoacyl-[acyl-carrier-protein] synthase I: fabB; 3-oxoacyl-[acyl-carrier-protein] synthase II: fabF.
- 3-Oxostearoyl-[acp] <=> (3R)-3-Hydroxyoctadecanoyl-[acyl-carrier protein]. 3-Oxostearoyl-[acp] + NADPH + H+ <=> (3R)-3-Hydroxyoctadecanoyl-[acyl-carrier protein] + NADP+ (R07763, EC 1.1.1.100). Catalysed by 3-oxoacyl-[acyl-carrier protein] reductase: K2L43_17670.
- (3R)-3-Hydroxyoctadecanoyl-[acyl-carrier protein] <=> (2E)-Octadecenoyl-[acp]. (3R)-3-Hydroxyoctadecanoyl-[acyl-carrier protein] <=> (2E)-Octadecenoyl-[acp] + H2O (R07764, EC 2.3.1.-, 4.2.1.-). Catalysed by 3-hydroxyacyl-[acyl-carrier-protein] dehydratase: fabZ.
- (2E)-Octadecenoyl-[acp] <=> Octadecanoyl-[acyl-carrier protein]. (2E)-Octadecenoyl-[acp] + NADH + H+ <=> Octadecanoyl-[acyl-carrier protein] + NAD+ (R07765, EC 1.3.1.9). Catalysed by enoyl-[acyl-carrier protein] reductase I: fabI.
- trans-Dec-2-enoyl-[acp] <=> cis-Dec-3-enoyl-[acp] (R07639, EC 5.3.3.14). Catalysed by 3-hydroxyacyl-[acyl-carrier protein] dehydratase / trans-2-decenoyl-[acyl-carrier protein] isomerase: fabA.

Modules complete in this genome
- Fatty acid biosynthesis, elongation (M00083)
